Lactobacillus sp. UMNPBX5 (Tjmoutinho/Lactobacillus): Exchange and demand reactions
Organism: Lactobacillus sp. UMNPBX5
75 reactions.

Boundary reactions, extracellular, both ways: H+; L-methionine R-oxide; Pb; Glycine; Salicin; Cd2+; GLUM; D-Fructose; H2O; L-Glutamate; Na+; Cu2+; Glycerol-3-phosphate; D-Mannitol; NH3; L-Arginine; Ornithine; Maltose; Glycerol; Phosphate; L-Methionine; Zn2+; Sucrose; Dulcose; D-Serine; L-Serine; D-Methionine; N-Acetyl-D-glucosamine; Ursin; XAN; Riboflavin; Sorbitol; D-Alanine; Mg; L-Malate; D-Mannose; L-Lysine; fe3; Mn2+; Co2+; L-Methionine S-oxide; 2-Oxoglutarate; Hg2+; D-Glucose; TRHL; HYXN; O2; Uracil; L-Glutamine; K+; Thiamin; CO2; L-Valine; L-Leucine; ocdca; NADP; 4-Hydroxybenzoate; Menaquinone 7; Spermidine; Ca2+; Folate; Sulfate; L-Histidine; L-Isoleucine; Heme; L-Phenylalanine; Guanosine; S-Ribosylhomocysteine; L-Tryptophan; Oxidized glutathione; Cl-; CoA; L-Tyrosine; Dephospho-CoA.

Boundary reactions, cytosol, both ways: Biomass.